One subsystem of iRC1080-Chapman2 (AaronGao95/MNA), a genome-scale metabolic model of an organism or community that the file does not name: 45 reactions.

Boundary reactions, extra-organism, both ways: H+; H2O; O2; CO2; Acetate.
Boundary reactions, extra-organism, enters the system: Phosphate; Ammonium; Nitrate; Sulfate; Fe2+; Fe3+; Magnesium; Sodium; photon (380 to 750 nm, visible spectrum).
Boundary reactions, extra-organism, closed by default: Bicarbonate; D-Ribose; Nitrite; L-Histidine; Urea; acetamide; Guanine; Adenine; Allantoate; Allantoin; Hypoxanthine; L-Ornithine; L-Glutamine; Urate; L-Leucine; L-Arginine; HSO3-; Sulfur; Selenite; D-Lactate; 6-Mercaptopurine; Thioguanine; Tegafur; 5-Fluorouracil; Citalopram; Lidocaine.
Boundary reactions, extra-organism, leaves the system: Ethanol; Formate; H2; Glycolate; Succinate.

Subsystem: Exchange